AGORA2 Streptococcus mutans 4SM1: Thiamine metabolism
Organism: Streptococcus mutans 4SM1
6 reactions and 8 genes.

reaction | equation | compartment | EC | gene rule | PMID
tRNA uracil 4-sulfurtransferase | Adenylyl-[ThiS protein] + S-sulfanylcysteine-[IscS protein] + NADPH <=> AMP + HS-[IscS protein] + NADP+ + Thiocarboxy-[ThiS protein] | cytosol | - | 857150.3.1748_21.peg | -
Thiamine-Triphosphatase | H2O + thiamine(1+) triphosphate(4-) => H+ + phosphate + Thiamine diphosphate | cytosol | 3.6.1.28 | WP_002265591.1 | -
thiazole phosphate synthesis | ATP + L-cysteine + 1-deoxy-D-xylulose 5-phosphate + L-tyrosine => 4-Hydroxy-benzyl alcohol + 4-Methyl-5-(2-phosphoethyl)-thiazole + L-alanine + AMP + CO2 + H2O + H+ + Diphosphate | cytosol | - | unknown genes and SMU22_RS07860 and unknown genes | -
Thiamin Pyrophosphokinase (Ec 2.7.6.2) | ATP + Thiamin => AMP + H+ + Thiamine diphosphate | cytosol | 2.7.6.2 | SMU22_RS02695 | -
thiaminase | H2O + Thiamin => 4-Amino-5-hydroxymethyl-2-methylpyrimidine + 4-Methyl-5-(2-hydroxyethyl)-thiazole + H+ | cytosol | 3.5.99.2 | WP_002265393.1 or SMU22_RS04025 | -
thiamine-phosphate kinase | ATP + Thiamin monophosphate => ADP + Thiamine diphosphate | cytosol | 2.7.4.16 | WP_002266468.1 or SMU22_RS06465 | -

Genes: 857150.3.1748_21.peg, WP_002265591.1, SMU22_RS07860, SMU22_RS02695, WP_002265393.1, SMU22_RS04025, WP_002266468.1, SMU22_RS06465